One subsystem of Streptococcus_pneumoniae_R6_SEED_model (yw595/SEED), a genome-scale metabolic model of Streptococcus pneumoniae R6: 21 reactions and 15 genes.

1. Cytidine:orthophosphate alpha-D-ribosyltransferase, EC 2.4.2.2
   Phosphate + H+ + Cytidine <=> Cytosine + Ribose 1-phosphate  (cytosol)
   Genes: peg.744

2. Uridine:orthophosphate ribosyltransferase, EC 2.4.2.3
   Phosphate + H+ + Uridine <=> Uracil + Ribose 1-phosphate  (cytosol)
   Genes: (peg.2062) or (peg.744)

3. UMP:pyrophosphate phosphoribosyltransferase, EC 2.4.2.9
   Uracil + PRPP => PPi + UMP  (cytosol)
   Genes: peg.1155

4. deoxyuridine:orthophosphate 2-deoxy-D-ribosyltransferase, EC 2.4.2.1
   Phosphate + H+ + Deoxyuridine <=> Uracil + deoxyribose-1-phosphate  (cytosol)
   Genes: (peg.734) or (peg.738) or (peg.744)

5. ATP:CMP phosphotransferase, EC 2.7.4.14, 2.7.4.25
   ATP + CMP <=> ADP + CDP  (cytosol)
   Genes: peg.1455

6. ATP:nucleoside-diphosphate phosphatransferase, EC 2.7.4.6
   ATP + CDP <=> ADP + CTP  (cytosol)
   Genes: peg.1773

7. UTP:ammonia ligase(ADP-forming), EC 6.3.4.2
   ATP + NH3 + UTP <=> ADP + Phosphate + CTP + 2 H+  (cytosol)
   Genes: peg.438

8. ATP:nucleoside-diphosphate phosphatransferase, EC 2.7.4.6
   ATP + IDP <=> ADP + ITP  (cytosol)
   Genes: peg.1773

9. ATP:thymidine 5'-phosphotransferase, EC 2.7.1.21
   ATP + Thymidine <=> ADP + dTMP  (cytosol)
   Genes: peg.922

10. ATP:dTMP phosphotransferase, EC 2.7.4.9
   ATP + dTMP <=> ADP + dTDP  (cytosol)
   Genes: peg.835

11. ATP:nucleoside-diphosphate phosphatransferase, EC 2.7.4.6
   ATP + dTDP <=> ADP + TTP  (cytosol)
   Genes: peg.1773

12. Deoxycytidine aminohydrolase, EC 3.5.4.5
   H2O + H+ + Deoxycytidine => NH3 + Deoxyuridine  (cytosol)
   Genes: (peg.1187) or (peg.746)

13. ATP:deoxyuridine 5'-phosphotransferase, EC 2.7.1.21
   ATP + Deoxyuridine <=> ADP + dUMP  (cytosol)
   Genes: peg.922

14. 5,10-Methylenetetrahydrofolate:dUMP C-methyltransferase, EC 2.1.1.45
   5-10-Methylenetetrahydrofolate + dUMP => dTMP + Dihydrofolate  (cytosol)
   Genes: peg.585

15. TRDR, EC 1.8.1.9
   NADPH + H+ + trdox <=> NADP + trdrd  (cytosol)
   Genes: (peg.1311) or (peg.1420)

16. Cytidine aminohydrolase, EC 3.5.4.5
   H2O + H+ + Cytidine => NH3 + Uridine  (cytosol)
   Genes: (peg.1187) or (peg.746)

17. ATP:CMP phosphotransferase, EC 2.7.4.14, 2.7.4.25
   ATP + dCMP <=> ADP + dCDP  (cytosol)
   Genes: peg.1455

18. ATP:nucleoside-diphosphate phosphatransferase, EC 2.7.4.6
   ATP + dCDP <=> ADP + dCTP  (cytosol)
   Genes: peg.1773

19. ATP:nucleoside-diphosphate phosphatransferase, EC 2.7.4.6
   ATP + dUDP <=> ADP + dUTP  (cytosol)
   Genes: peg.1773

20. ATP:nucleoside-diphosphate phosphatransferase, EC 2.7.4.6
   ATP + UDP <=> ADP + UTP  (cytosol)
   Genes: peg.1773

21. UTP:ammonia ligase(ADP-forming), EC 6.3.4.2
   H2O + ATP + L-Glutamine + UTP => ADP + Phosphate + L-Glutamate + CTP + 2 H+  (cytosol)
   Genes: peg.438

Genes: peg.744, peg.835, peg.1455, peg.1773, peg.2062, peg.585, peg.922, peg.1187, peg.746, peg.1311, peg.1420, peg.438, peg.1155, peg.734, peg.738

Subsystem: pyrimidine conversions